One subsystem of AGORA2 Helicobacter pylori Hp H 24, a genome-scale metabolic model of Helicobacter pylori Hp H 24, version 2.01: 4 reactions and 3 genes.
Reactions are grouped by the subsystem they have in other AGORA2 strains.

1. Dimethylallyltranstransferase, EC 2.5.1.1
   Dimethylallyl diphosphate + Isopentenyl diphosphate -> Geranyl diphosphate + Diphosphate  (cytoplasm)
   Genes: unknown genes and DV44_RS08180 and unknown gene

2. Geranyltranstransferase, EC 2.5.1.10
   Geranyl diphosphate + Isopentenyl diphosphate -> Farnesyl diphosphate + Diphosphate  (cytoplasm)
   Genes: unknown genes and DV44_RS08180 and unknown gene) or DV44_RS08180

3. Farnesyltranstransferase (Trans, Trans, Cis-Geranylgeranyl Diphosphate-Generating), EC 2.5.1.-
   Farnesyl diphosphate + Isopentenyl diphosphate -> Diphosphate + trans,trans,cis-Geranylgeranyl diphosphate  (cytoplasm)
   Genes: DV44_RS09405

4. Squalene epoxidase (nad[c])
   H+ + NADH + O2 + squalene -> (S)-2,3-epoxysqualene + H2O + NAD+  (cytoplasm)
   Genes: sodB

Subsystem: Cholesterol metabolism